RNA degradation - Sinorhizobium meliloti 2011
KEGG pathway smel03018
Organism: Sinorhizobium meliloti 2011 (Prokaryotes > Bacteria > Alphaproteobacteria > Sinorhizobium)
Derived from the reference map by orthology, which does not show that the pathway is active here.
Class: Genetic Information Processing > Folding, sorting and degradation

## Genes
rppH (SM2011_c03785): Putative RNA pyrophosphohydrolase [K08311; EC 3.6.1.-]
rne (SM2011_c01336): putative ribonuclease E [K08300; EC 3.1.26.12]
eno (SM2011_c01028): putative enolase [K01689; EC 4.2.1.11]
pnp (SM2011_c00324): putative polyribonucleotide nucleotidyltransferase [K00962; EC 2.7.7.8]
rhlE2 (SM2011_b20880): Putative ATP-dependent RNA helicase [K11927; EC 5.6.2.7]
rnr (SM2011_c01365): Putative exoribonuclease II [K12573; EC 3.1.13.1]
deaD (SM2011_c01090): Putative ATP-dependent RNA helicase [K05592; EC 5.6.2.7]
recQ (SM2011_c01566): putative ATP-dependent DNA helicase [K03654; EC 5.6.2.4]
rho (SM2011_c02796): putative transcription termination factor Rho protein [K03628]
SM2011_c01929: Ribonuclease J [K12574; EC 3.1.-.-]
dnaK (SM2011_c02857): Heat shock protein 70 (HSP70) chaperone [K04043]
groEL1 (SM2011_c00913): 60 KD chaperonin A [K04077; EC 5.6.1.7]
groEL5 (SM2011_b21566): Putative heat shock protein GroEL [K04077; EC 5.6.1.7]
groEL2 (SM2011_a0744): groEL2 chaperonin [K04077; EC 5.6.1.7]
groEL4 (SM2011_c01758): 60 KD chaperonin B (GroEL) protein [K04077; EC 5.6.1.7]
groEL3 (SM2011_a0124): 60 kDa chaperonin [K04077; EC 5.6.1.7]
hfq (SM2011_c01048): putative RNA binding protein [K03666]
ppk (SM2011_c00618): Putative polyphosphate kinase [K00937; EC 2.7.4.1]
SM2011_c02148: Putative polyphosphate kinase 2 [K22468; EC 2.7.4.34]
SM2011_a0172: Putative polyphosphate kinase 2 [K22468; EC 2.7.4.34]
SM2011_a0670: Putative polyphosphate kinase 2 [K22468; EC 2.7.4.34]
SM2011_c02700: Putative polynucleotide adenylyltransferase [K00970; EC 2.7.7.19]
